AGORA2 Staphylococcus aureus M1248: ROS detoxification
Organism: Staphylococcus aureus M1248
3 reactions and 8 genes.

1. Superoxide Dismutase, EC 1.15.1.1
   2 proton + 2 superoxide -> Hydrogen peroxide + O2  (cytosol)
   Genes: (U7C_RS11170 or U7C_RS04465) or (U7C_RS11170 or U7C_RS04465)

2. hydrogen peroxide reductase (thioredoxin), EC 1.11.1.7
   Hydrogen peroxide + Reduced thioredoxin -> 2 Water + Oxidized thioredoxin  (cytosol)
   Genes: U7C_RS07770 or U7C_RS07740 or U7C_RS16335 or U7C_RS09160 or U7C_RS13415

3. Hydrogen-Peroxide:Hydrogen-Peroxide Oxidoreductase Ec:1.11.1.6
   2 Hydrogen peroxide -> 2 Water + O2  (cytosol)
   Genes: U7C_RS10120

Genes: U7C_RS11170, U7C_RS04465, U7C_RS07770, U7C_RS07740, U7C_RS16335, U7C_RS09160, U7C_RS13415, U7C_RS10120